Bile acid metabolism in Escherichia coli KTE46
Subsystem of AGORA2 Escherichia coli KTE46, a genome-scale metabolic model of Escherichia coli KTE46, version 2.01. It holds 6 reactions and 2 genes.

1. 7-alpha-hydroxysteroid dehydrogenase
   Cholate + NAD+ <=> 3alpha,12alpha-Dihydroxy-7-oxo-5beta-cholanate + H+ + NADH  (cytosol)

2. 7-alpha hydroxysteroid dehydrogenase, NAD+ dependent, cholate specific, periplasmatic
   Cholate [periplasm] + NAD+ [cytosol] <=> 3alpha,12alpha-Dihydroxy-7-oxo-5beta-cholanate [periplasm] + H+ [cytosol] + NADH [cytosol]

3. 7-alpha hydroxysteroid dehydrogenase, NAD+ dependent, chenodeoxycholate specific, periplasmatic
   chenodeoxycholate [periplasm] + NAD+ [cytosol] <=> 7-Dehydrochenodeoxycholate [periplasm] + H+ [cytosol] + NADH [cytosol]

4. Glycodeoxycholate hydrolysis by bile salt hydrolase (EC 3.5.1.24), periplasmatic
   Glycodeoxycholic Acid + H2O => deoxycholic acid + Glycine + H+  (periplasm)

5. rxn03289
   3alpha,7alpha,12alpha,24-Tetrahydroxy-5beta-cholestanoyl-CoA + NAD+ <=> 3alpha,7alpha,12alpha-trihydroxy-24-oxo-5beta-cholestan-26-oyl-CoA(4-) + H+ + NADH  (cytosol)
   Genes: A1S1_RS03775 or A1S1_RS11585

6. Taurodeoxycholate hydrolysis by bile salt hydrolase (EC 3.5.1.24), periplasmatic
   H2O + Taurodeoxycholic acid => deoxycholic acid + Taurine  (periplasm)